One subsystem of pcm.v1 (emilpaulitz/PCM), a genome-scale metabolic model of Arabidopsis thaliana: 21 reactions.

- <=> alpha-Ketoglutarate, 2-Oxoglutarate [cytosol] + 5 constraint for import of oxaloacetate wrt carbon balance [chloroplast]. C00026[c]_EX, no gene assigned.
- <=> Pyruvate + 3 constraint for import of oxaloacetate wrt carbon balance in the chloroplast. C00022[c]_EX, no gene assigned.
Boundary reactions, cytosol, both ways: Adenosine 5-triphosphate; Adenosine 5-diphosphate; Orthophosphate; Glucose; Oxaloacetate; Phosphoenolpyruvate; Dihydroxyacetone phosphate; Glyceraldehyde 3-phosphate; Malate; Glycolate; 3-Phosphoglycerate; D-Ribulose 5-phosphate; Maltose; D-Xylulose 5-phosphate; D-glycerate; D-Erythrose 4-phosphate; gamma-L-Glutamyl-L-cysteine; Ammonia.
Boundary reactions, chloroplast, both ways: 5,6,7,8-Tetrahydrofolate.

Subsystem: exchange